One subsystem of modelPP_Amylase (edkerk/pcSecYeastSpecies), a genome-scale metabolic model of Komagataella phaffii GS115: 6212 reactions and 186 genes (part 12 of 29).
The model file names no subsystems; reactions are grouped by the subsystem or pathway that their identifiers have in BiGG, VMH, KEGG or MetaCyc, so a group may be only a fragment of its pathway.

2560. ERGSTESTH_PP_no_2_fwd_complex_formation
   PAS_chr2-1_0409_folding [endoplasmic reticulum membrane] -> ERGSTESTH_PP_no_2_fwd_complex [cytoplasm]

2561. FECOSTESTH_PP_no_2_fwd_complex_formation
   PAS_chr2-1_0409_folding [endoplasmic reticulum membrane] -> FECOSTESTH_PP_no_2_fwd_complex [cytoplasm]

2562. LANOSTESTH_PP_no_2_fwd_complex_formation
   PAS_chr2-1_0409_folding [endoplasmic reticulum membrane] -> LANOSTESTH_PP_no_2_fwd_complex [cytoplasm]

2563. PAS_chr2-1_0419_Post_translation_PSTA_sec_BIP_NEFS_complex
   9 H2O [cytoplasm] + 9 ATP [cytoplasm] + PAS_chr2-1_0419_translocate_3 [cytoplasm] -> 9 H+ [cytoplasm] + 9 Phosphate [cytoplasm] + 9 ADP [cytoplasm] + PAS_chr2-1_0419 [endoplasmic reticulum]

2564. PAS_chr2-1_0419_Signal peptidase
   H2O [cytoplasm] + PAS_chr2-1_0419_translocate_3 [cytoplasm] -> PAS_chr2-1_0419 [endoplasmic reticulum] + PAS_chr2-1_0419_sp [endoplasmic reticulum]

2565. PAS_chr2-1_0419_export sp to cytosol
   PAS_chr2-1_0419_sp [endoplasmic reticulum] -> PAS_chr2-1_0419_sp [cytoplasm]

2566. PAS_chr2-1_0419_OG_M1_M9_Survaliancecplx formation of misfoled protein_Yos9p_Hrd1p_Hrd3p
   8 Ubiquitin_for_Transfer [cytoplasm] + PAS_chr2-1_0419_OG_M1_M9_misf_G5 [endoplasmic reticulum] -> 8 Ubiquitin [cytoplasm] + PAS_chr2-1_0419_OG_M1_M9_misf_G6 [cytoplasm]

2567. PAS chr2-1 0419 OG M1 M9 ERAD sec Dsk2p Rad23p Png1p Uba1p complex
   PAS_chr2-1_0419_OG_M1_M9_misf_G6 [cytoplasm] -> 4 N-Acetyl-D-glucosamine 1-phosphate [cytoplasm] + 15 D-Mannose [endoplasmic reticulum] + PAS_chr2-1_0419_misfolding [cytoplasm]

2568. PAS_chr2-1_0419_OG_M1_M8_COPII_common_ERGLA_Sec12p_Sar1p_Sec23p_Sec24p_Erv29p COPII formation
   PAS_chr2-1_0419_OG_M1_M8_COP_coated [endoplasmic reticulum] -> PAS_chr2-1_0419_OG_M1_M8_COP_coated [cytoplasm]

2569. PAS_chr2-1_0419_OG_M1_M8_COPII_common_ERGLA_Ypt1p_Uso1p_bug1p_Bet3p_Bet5p_Trs20p_Trs23p_Trs31p_Trs33p COPII fusion
   H2O [cytoplasm] + GTP [cytoplasm] + PAS_chr2-1_0419_OG_M1_M8_COP_coated [cytoplasm] -> H+ [cytoplasm] + Phosphate [cytoplasm] + GDP [cytoplasm] + PAS_chr2-1_0419_OG_M1_M8 [Golgi]

2570. PAS chr2-1 0419 OG M1 M8 GNG G4 GOG G1 mature transportFromGolgiToOthercompartment
   PAS_chr2-1_0419_OG_M1_M8_GNG_G4_GOG_G1_mature [Golgi] -> PAS_chr2-1_0419_folding [mitochondrion]

2571. NADtm_no_1_fwd_complex_formation
   PAS_chr2-1_0419_folding [mitochondrion] -> NADtm_no_1_fwd_complex [cytoplasm]

2572. NADtm_no_1_rvs_complex_formation
   PAS_chr2-1_0419_folding [mitochondrion] -> NADtm_no_1_rvs_complex [cytoplasm]

2573. PAS_chr2-1_0423_Post_translation_PSTA_sec_BIP_NEFS_complex
   11 H2O [cytoplasm] + 11 ATP [cytoplasm] + PAS_chr2-1_0423_translocate_3 [cytoplasm] -> 11 H+ [cytoplasm] + 11 Phosphate [cytoplasm] + 11 ADP [cytoplasm] + PAS_chr2-1_0423 [endoplasmic reticulum]

2574. PAS_chr2-1_0423_Signal peptidase
   H2O [cytoplasm] + PAS_chr2-1_0423_translocate_3 [cytoplasm] -> PAS_chr2-1_0423 [endoplasmic reticulum] + PAS_chr2-1_0423_sp [endoplasmic reticulum]

2575. PAS_chr2-1_0423_export sp to cytosol
   PAS_chr2-1_0423_sp [endoplasmic reticulum] -> PAS_chr2-1_0423_sp [cytoplasm]

2576. PAS_chr2-1_0423_ERADM_sec_Sbh1p_Sss1p_Ssh1p_Cdc48p_Ubx2p_Ufd1p_Npl4p_complex
   8 Ubiquitin_for_Transfer [cytoplasm] + PAS_chr2-1_0423_misf_G5 [endoplasmic reticulum] -> 8 Ubiquitin [cytoplasm] + PAS_chr2-1_0423_misf_G6 [cytoplasm]

2577. PAS_chr2-1_0423_COPII_common_ERGLA_Sec12p_Sar1p_Sec23p_Sec24p_Erv29p COPII formation
   PAS_chr2-1_0423_COP_coated [endoplasmic reticulum] -> PAS_chr2-1_0423_COP_coated [cytoplasm]

2578. PAS_chr2-1_0423_COPII_common_ERGLA_Ypt1p_Uso1p_bug1p_Bet3p_Bet5p_Trs20p_Trs23p_Trs31p_Trs33p COPII fusion
   H2O [cytoplasm] + GTP [cytoplasm] + PAS_chr2-1_0423_COP_coated [cytoplasm] -> H+ [cytoplasm] + Phosphate [cytoplasm] + GDP [cytoplasm] + PAS_chr2-1_0423 [Golgi]

2579. PAS chr2-1 0423 mature GLER COPI formation Arf1p Gea2p Rer1p Erd2p Cop1p Sec26p Sec27p Sec21p Ret2p Sec28p Ret3p
   2 H2O [cytoplasm] + 2 GTP [cytoplasm] + PAS_chr2-1_0423_mature [Golgi] -> 2 H+ [cytoplasm] + 2 Phosphate [cytoplasm] + 2 GDP [cytoplasm] + PAS_chr2-1_0423_mature_COPI_G1 [cytoplasm]

2580. PAS chr2-1 0423 mature GLER COPI uncoating and fission Rer1p Ret2p Cop1p Sec27p Sec21p Bet1p
   PAS_chr2-1_0423_mature_COPI_G1 [cytoplasm] -> PAS_chr2-1_0423_mature [endoplasmic reticulum]

2581. PAS_chr2-1_0423_mature_GLER3_final demand
   PAS_chr2-1_0423_mature [endoplasmic reticulum] -> PAS_chr2-1_0423_folding [endoplasmic reticulum membrane]

2582. PAS_chr2-1_0454 Signal peptidase
   H2O [cytoplasm] + PAS_chr2-1_0454_translocate_3 [cytoplasm] -> PAS_chr2-1_0454 [endoplasmic reticulum] + PAS_chr2-1_0454_sp [endoplasmic reticulum]

2583. PAS_chr2-1_0454_export sp to cytosol
   PAS_chr2-1_0454_sp [endoplasmic reticulum] -> PAS_chr2-1_0454_sp [cytoplasm]

2584. PAS_chr2-1_0454_Survaliancecplx formation of misfoled protein_Yos9p_Hrd1p_Hrd3p
   8 Ubiquitin_for_Transfer [cytoplasm] + PAS_chr2-1_0454_misf_G5 [endoplasmic reticulum] -> 8 Ubiquitin [cytoplasm] + PAS_chr2-1_0454_misf_G6 [cytoplasm]

2585. PAS_chr2-1_0454_COPII_common_ERGLA_Sec12p_Sar1p_Sec23p_Sec24p_Erv29p COPII formation
   PAS_chr2-1_0454_COP_coated [endoplasmic reticulum] -> PAS_chr2-1_0454_COP_coated [cytoplasm]

2586. PAS_chr2-1_0454_COPII_common_ERGLA_Ypt1p_Uso1p_Bet3p_Bet5p_Trs20p_Trs23p_Trs31p_Trs33p COPII fusion
   H2O [cytoplasm] + GTP [cytoplasm] + PAS_chr2-1_0454_COP_coated [cytoplasm] -> H+ [cytoplasm] + Phosphate [cytoplasm] + GDP [cytoplasm] + PAS_chr2-1_0454 [Golgi]

2587. PAS chr2-1 0454 mature HDSVI Arf1p Pep12p Swa2p Chc1p Clc1p Apl4p Apl2p Apm1p Aps1p
   H2O [cytoplasm] + GTP [cytoplasm] + PAS_chr2-1_0454_mature [Golgi] -> H+ [cytoplasm] + Phosphate [cytoplasm] + GDP [cytoplasm] + PAS_chr2-1_0454_mature [cell envelope]

2588. PAS chr2-1 0454 mature HDSVII Vps1p Chc1p Clc1p
   H2O [cytoplasm] + GTP [cytoplasm] + PAS_chr2-1_0454_mature [cell envelope] -> H+ [cytoplasm] + Phosphate [cytoplasm] + GDP [cytoplasm] + PAS_chr2-1_0454_folding [extracellular]

2589. 13BGHe_no_1_fwd_complex_formation
   PAS_chr2-1_0454_folding [extracellular] -> 13BGHe_no_1_fwd_complex [cytoplasm]

2590. 13BGH_no_2_fwd_complex_formation
   PAS_chr2-1_0454_folding [extracellular] -> 13BGH_no_2_fwd_complex [cytoplasm]

2591. Importing PAS_chr2-1_0456 into m
   PAS_chr2-1_0456_peptide [cytoplasm] -> PAS_chr2-1_0456_peptide [mitochondrion]

2592. export PAS_chr2-1_0456 subunit from m
   PAS_chr2-1_0456_subunit [mitochondrion] -> PAS_chr2-1_0456_subunit [cytoplasm]

2593. export PAS_chr2-1_0456 subunit from m
   PAS_chr2-1_0456_subunit [mitochondrion] -> PAS_chr2-1_0456_subunit [cytoplasm]

2594. PAS_chr2-1_0466_Post_translation_PSTA_sec_BIP_NEFS_complex
   17 H2O [cytoplasm] + 17 ATP [cytoplasm] + PAS_chr2-1_0466_translocate_3 [cytoplasm] -> 17 H+ [cytoplasm] + 17 Phosphate [cytoplasm] + 17 ADP [cytoplasm] + PAS_chr2-1_0466 [endoplasmic reticulum]

2595. PAS_chr2-1_0466_Signal peptidase
   H2O [cytoplasm] + PAS_chr2-1_0466_translocate_3 [cytoplasm] -> PAS_chr2-1_0466 [endoplasmic reticulum] + PAS_chr2-1_0466_sp [endoplasmic reticulum]

2596. PAS_chr2-1_0466_export sp to cytosol
   PAS_chr2-1_0466_sp [endoplasmic reticulum] -> PAS_chr2-1_0466_sp [cytoplasm]

2597. PAS_chr2-1_0466_M9_Survaliancecplx formation of misfoled protein_Yos9p_Hrd1p_Hrd3p
   8 Ubiquitin_for_Transfer [cytoplasm] + PAS_chr2-1_0466_M9_misf_G5 [endoplasmic reticulum] -> 8 Ubiquitin [cytoplasm] + PAS_chr2-1_0466_M9_misf_G6 [cytoplasm]

2598. PAS chr2-1 0466 M9 ERAD sec Dsk2p Rad23p Png1p Uba1p complex
   PAS_chr2-1_0466_M9_misf_G6 [cytoplasm] -> 2 N-Acetyl-D-glucosamine 1-phosphate [cytoplasm] + 7 D-Mannose [endoplasmic reticulum] + PAS_chr2-1_0466_misfolding [cytoplasm]

2599. PAS_chr2-1_0466_M8_COPII_common_ERGLA_Sec12p_Sar1p_Sec23p_Sec24p_Erv29p COPII formation
   PAS_chr2-1_0466_M8_COP_coated [endoplasmic reticulum] -> PAS_chr2-1_0466_M8_COP_coated [cytoplasm]

2600. PAS_chr2-1_0466_M8_COPII_common_ERGLA_Ypt1p_Uso1p_bug1p_Bet3p_Bet5p_Trs20p_Trs23p_Trs31p_Trs33p COPII fusion
   H2O [cytoplasm] + GTP [cytoplasm] + PAS_chr2-1_0466_M8_COP_coated [cytoplasm] -> H+ [cytoplasm] + Phosphate [cytoplasm] + GDP [cytoplasm] + PAS_chr2-1_0466_M8 [Golgi]

2601. PAS chr2-1 0466 M8 GNG G4 mature LDSV Arf1p Sec3p Sec5p Sec6p Sec8p Sec10p Sec15p Exo70p Exo84p Sec4p Chc1p Clc1p
   H2O [cytoplasm] + GTP [cytoplasm] + PAS_chr2-1_0466_M8_GNG_G4_mature [Golgi] -> H+ [cytoplasm] + Phosphate [cytoplasm] + GDP [cytoplasm] + PAS_chr2-1_0466_folding [cell envelope]

2602. pla2_2e_no_2_fwd_complex_formation
   PAS_chr2-1_0466_folding [cell envelope] -> pla2_2e_no_2_fwd_complex [cytoplasm]

2603. pla2_2_no_2_fwd_complex_formation
   PAS_chr2-1_0466_folding [cell envelope] -> pla2_2_no_2_fwd_complex [cytoplasm]

2604. TAGL_PP_no_4_fwd_complex_formation
   PAS_chr2-1_0466_folding [cell envelope] -> TAGL_PP_no_4_fwd_complex [cytoplasm]

2605. PAS_chr2-1_0489_Post_translation_PSTA_sec_BIP_NEFS_complex
   14 H2O [cytoplasm] + 14 ATP [cytoplasm] + PAS_chr2-1_0489_translocate_3 [cytoplasm] -> 14 H+ [cytoplasm] + 14 Phosphate [cytoplasm] + 14 ADP [cytoplasm] + PAS_chr2-1_0489 [endoplasmic reticulum]

2606. PAS_chr2-1_0489_Signal peptidase
   H2O [cytoplasm] + PAS_chr2-1_0489_translocate_3 [cytoplasm] -> PAS_chr2-1_0489 [endoplasmic reticulum] + PAS_chr2-1_0489_sp [endoplasmic reticulum]

2607. PAS_chr2-1_0489_export sp to cytosol
   PAS_chr2-1_0489_sp [endoplasmic reticulum] -> PAS_chr2-1_0489_sp [cytoplasm]

2608. PAS_chr2-1_0489_OG_M1_M9_Survaliancecplx formation of misfoled protein_Yos9p_Hrd1p_Hrd3p
   8 Ubiquitin_for_Transfer [cytoplasm] + PAS_chr2-1_0489_OG_M1_M9_misf_G5 [endoplasmic reticulum] -> 8 Ubiquitin [cytoplasm] + PAS_chr2-1_0489_OG_M1_M9_misf_G6 [cytoplasm]

2609. PAS chr2-1 0489 OG M1 M9 ERAD sec Dsk2p Rad23p Png1p Uba1p complex
   PAS_chr2-1_0489_OG_M1_M9_misf_G6 [cytoplasm] -> 2 N-Acetyl-D-glucosamine 1-phosphate [cytoplasm] + 8 D-Mannose [endoplasmic reticulum] + PAS_chr2-1_0489_misfolding [cytoplasm]

2610. PAS_chr2-1_0489_OG_M1_M8_COPII_common_ERGLA_Sec12p_Sar1p_Sec23p_Sec24p_Erv29p COPII formation
   PAS_chr2-1_0489_OG_M1_M8_COP_coated [endoplasmic reticulum] -> PAS_chr2-1_0489_OG_M1_M8_COP_coated [cytoplasm]

2611. PAS_chr2-1_0489_OG_M1_M8_COPII_common_ERGLA_Ypt1p_Uso1p_bug1p_Bet3p_Bet5p_Trs20p_Trs23p_Trs31p_Trs33p COPII fusion
   H2O [cytoplasm] + GTP [cytoplasm] + PAS_chr2-1_0489_OG_M1_M8_COP_coated [cytoplasm] -> H+ [cytoplasm] + Phosphate [cytoplasm] + GDP [cytoplasm] + PAS_chr2-1_0489_OG_M1_M8 [Golgi]

2612. PAS_chr2-1_0489_OG_M1_M8_GNG_G4_GOG_G1_mature_Direct vacuol transit pathway_Apl6p_Aps3p_Apm3p_Apl5p_Vam3p_Clc1p_Chc1p_Arf1p_Swa2p_Vps1p
   4 H2O [cytoplasm] + 4 GTP [cytoplasm] + PAS_chr2-1_0489_OG_M1_M8_GNG_G4_GOG_G1_mature [Golgi] -> 4 H+ [cytoplasm] + 4 Phosphate [cytoplasm] + 4 GDP [cytoplasm] + PAS_chr2-1_0489_folding [vacuolar membrane]

2613. INSTt2_no_1_fwd_complex_formation
   PAS_chr2-1_0489_folding [vacuolar membrane] -> INSTt2_no_1_fwd_complex [cytoplasm]

2614. PAS_chr2-1_0498_Post_translation_PSTA_sec_BIP_NEFS_complex
   14 H2O [cytoplasm] + 14 ATP [cytoplasm] + PAS_chr2-1_0498_translocate_3 [cytoplasm] -> 14 H+ [cytoplasm] + 14 Phosphate [cytoplasm] + 14 ADP [cytoplasm] + PAS_chr2-1_0498 [endoplasmic reticulum]

2615. PAS_chr2-1_0498_Signal peptidase
   H2O [cytoplasm] + PAS_chr2-1_0498_translocate_3 [cytoplasm] -> PAS_chr2-1_0498 [endoplasmic reticulum] + PAS_chr2-1_0498_sp [endoplasmic reticulum]

2616. PAS_chr2-1_0498_export sp to cytosol
   PAS_chr2-1_0498_sp [endoplasmic reticulum] -> PAS_chr2-1_0498_sp [cytoplasm]

2617. PAS chr2-1 0498 M9 ERADM sec Sbh1p Sss1p Ssh1p Cdc48p Ubx2p Ufd1p Npl4p complex
   8 Ubiquitin_for_Transfer [cytoplasm] + PAS_chr2-1_0498_M9_misf_G5 [endoplasmic reticulum] -> 8 Ubiquitin [cytoplasm] + PAS_chr2-1_0498_M9_misf_G6 [cytoplasm]

2618. PAS chr2-1 0498 M9 ERAD sec Dsk2p Rad23p Png1p Uba1p complex
   PAS_chr2-1_0498_M9_misf_G6 [cytoplasm] -> 2 N-Acetyl-D-glucosamine 1-phosphate [cytoplasm] + 7 D-Mannose [endoplasmic reticulum] + PAS_chr2-1_0498_misfolding [cytoplasm]

2619. PAS_chr2-1_0498_M8_COPII_common_ERGLA_Sec12p_Sar1p_Sec23p_Sec24p_Erv29p COPII formation
   PAS_chr2-1_0498_M8_COP_coated [endoplasmic reticulum] -> PAS_chr2-1_0498_M8_COP_coated [cytoplasm]

2620. PAS_chr2-1_0498_M8_COPII_common_ERGLA_Ypt1p_Uso1p_bug1p_Bet3p_Bet5p_Trs20p_Trs23p_Trs31p_Trs33p COPII fusion
   H2O [cytoplasm] + GTP [cytoplasm] + PAS_chr2-1_0498_M8_COP_coated [cytoplasm] -> H+ [cytoplasm] + Phosphate [cytoplasm] + GDP [cytoplasm] + PAS_chr2-1_0498_M8 [Golgi]

2621. PAS chr2-1 0498 M8 GNG G4 mature GLER COPI formation Arf1p Gea2p Rer1p Erd2p Cop1p Sec26p Sec27p Sec21p Ret2p Sec28p Ret3p
   2 H2O [cytoplasm] + 2 GTP [cytoplasm] + PAS_chr2-1_0498_M8_GNG_G4_mature [Golgi] -> 2 H+ [cytoplasm] + 2 Phosphate [cytoplasm] + 2 GDP [cytoplasm] + PAS_chr2-1_0498_M8_GNG_G4_mature_COPI_G1 [cytoplasm]

2622. PAS chr2-1 0498 M8 GNG G4 mature GLER COPI uncoating and fission Rer1p Ret2p Cop1p Sec27p Sec21p Bet1p
   PAS_chr2-1_0498_M8_GNG_G4_mature_COPI_G1 [cytoplasm] -> PAS_chr2-1_0498_mature [endoplasmic reticulum]

2623. PAS_chr2-1_0498_M8_GNG_G4_mature_GLER3_final demand
   PAS_chr2-1_0498_mature [endoplasmic reticulum] -> PAS_chr2-1_0498_folding [endoplasmic reticulum membrane]

2624. DOLK_no_1_fwd_complex_formation
   PAS_chr2-1_0498_folding [endoplasmic reticulum membrane] -> DOLK_no_1_fwd_complex [cytoplasm]

2625. Importing PAS_chr2-1_0500 into n
   PAS_chr2-1_0500_peptide [cytoplasm] -> PAS_chr2-1_0500_peptide [nucleus]

2626. export PAS_chr2-1_0500 subunit from n
   PAS_chr2-1_0500_subunit [nucleus] -> PAS_chr2-1_0500_subunit [cytoplasm]

2627. export PAS_chr2-1_0500 subunit from n
   PAS_chr2-1_0500_subunit [nucleus] -> PAS_chr2-1_0500_subunit [cytoplasm]

2628. Importing PAS_chr2-1_0506 into n
   PAS_chr2-1_0506_peptide [cytoplasm] -> PAS_chr2-1_0506_peptide [nucleus]

2629. export PAS_chr2-1_0506 subunit from n
   PAS_chr2-1_0506_subunit [nucleus] -> PAS_chr2-1_0506_subunit [cytoplasm]

2630. export PAS_chr2-1_0506 subunit from n
   PAS_chr2-1_0506_subunit [nucleus] -> PAS_chr2-1_0506_subunit [cytoplasm]

2631. Importing PAS_chr2-1_0512 into n
   PAS_chr2-1_0512_peptide [cytoplasm] -> PAS_chr2-1_0512_peptide [nucleus]

2632. export PAS_chr2-1_0512 subunit from n
   PAS_chr2-1_0512_subunit [nucleus] -> PAS_chr2-1_0512_subunit [cytoplasm]

2633. export PAS_chr2-1_0512 subunit from n
   PAS_chr2-1_0512_subunit [nucleus] -> PAS_chr2-1_0512_subunit [cytoplasm]

2634. Importing PAS_chr2-1_0520 into n
   PAS_chr2-1_0520_peptide [cytoplasm] -> PAS_chr2-1_0520_peptide [nucleus]

2635. export PAS_chr2-1_0520 subunit from n
   PAS_chr2-1_0520_subunit [nucleus] -> PAS_chr2-1_0520_subunit [cytoplasm]

2636. export PAS_chr2-1_0520 subunit from n
   PAS_chr2-1_0520_subunit [nucleus] -> PAS_chr2-1_0520_subunit [cytoplasm]

2637. Importing PAS_chr2-1_0530 into m
   PAS_chr2-1_0530_peptide [cytoplasm] -> PAS_chr2-1_0530_peptide [mitochondrion]

2638. export PAS_chr2-1_0530 subunit from m
   PAS_chr2-1_0530_subunit [mitochondrion] -> PAS_chr2-1_0530_subunit [cytoplasm]

2639. export PAS_chr2-1_0530 subunit from m
   PAS_chr2-1_0530_subunit [mitochondrion] -> PAS_chr2-1_0530_subunit [cytoplasm]

2640. Importing PAS_chr2-1_0545 into p
   PAS_chr2-1_0545_peptide [cytoplasm] -> PAS_chr2-1_0545_peptide [peroxisome]

2641. export PAS_chr2-1_0545 subunit from p
   PAS_chr2-1_0545_subunit [peroxisome] -> PAS_chr2-1_0545_subunit [cytoplasm]

2642. export PAS_chr2-1_0545 subunit from p
   PAS_chr2-1_0545_subunit [peroxisome] -> PAS_chr2-1_0545_subunit [cytoplasm]

2643. PAS_chr2-1_0549_Post_translation_PSTA_sec_BIP_NEFS_complex
   14 H2O [cytoplasm] + 14 ATP [cytoplasm] + PAS_chr2-1_0549_translocate_3 [cytoplasm] -> 14 H+ [cytoplasm] + 14 Phosphate [cytoplasm] + 14 ADP [cytoplasm] + PAS_chr2-1_0549 [endoplasmic reticulum]

2644. PAS_chr2-1_0549_Signal peptidase
   H2O [cytoplasm] + PAS_chr2-1_0549_translocate_3 [cytoplasm] -> PAS_chr2-1_0549 [endoplasmic reticulum] + PAS_chr2-1_0549_sp [endoplasmic reticulum]

2645. PAS_chr2-1_0549_export sp to cytosol
   PAS_chr2-1_0549_sp [endoplasmic reticulum] -> PAS_chr2-1_0549_sp [cytoplasm]

2646. PAS chr2-1 0549 M9 ERADM sec Sbh1p Sss1p Ssh1p Cdc48p Ubx2p Ufd1p Npl4p complex
   8 Ubiquitin_for_Transfer [cytoplasm] + PAS_chr2-1_0549_M9_misf_G5 [endoplasmic reticulum] -> 8 Ubiquitin [cytoplasm] + PAS_chr2-1_0549_M9_misf_G6 [cytoplasm]

2647. PAS chr2-1 0549 M9 ERAD sec Dsk2p Rad23p Png1p Uba1p complex
   PAS_chr2-1_0549_M9_misf_G6 [cytoplasm] -> 2 N-Acetyl-D-glucosamine 1-phosphate [cytoplasm] + 7 D-Mannose [endoplasmic reticulum] + PAS_chr2-1_0549_misfolding [cytoplasm]

2648. PAS_chr2-1_0549_M8_COPII_common_ERGLA_Sec12p_Sar1p_Sec23p_Sec24p_Erv29p COPII formation
   PAS_chr2-1_0549_M8_COP_coated [endoplasmic reticulum] -> PAS_chr2-1_0549_M8_COP_coated [cytoplasm]

2649. PAS_chr2-1_0549_M8_COPII_common_ERGLA_Ypt1p_Uso1p_bug1p_Bet3p_Bet5p_Trs20p_Trs23p_Trs31p_Trs33p COPII fusion
   H2O [cytoplasm] + GTP [cytoplasm] + PAS_chr2-1_0549_M8_COP_coated [cytoplasm] -> H+ [cytoplasm] + Phosphate [cytoplasm] + GDP [cytoplasm] + PAS_chr2-1_0549_M8 [Golgi]

2650. PAS chr2-1 0549 M8 GNG G4 mature GLER COPI formation Arf1p Gea2p Rer1p Erd2p Cop1p Sec26p Sec27p Sec21p Ret2p Sec28p Ret3p
   2 H2O [cytoplasm] + 2 GTP [cytoplasm] + PAS_chr2-1_0549_M8_GNG_G4_mature [Golgi] -> 2 H+ [cytoplasm] + 2 Phosphate [cytoplasm] + 2 GDP [cytoplasm] + PAS_chr2-1_0549_M8_GNG_G4_mature_COPI_G1 [cytoplasm]

2651. PAS chr2-1 0549 M8 GNG G4 mature GLER COPI uncoating and fission Rer1p Ret2p Cop1p Sec27p Sec21p Bet1p
   PAS_chr2-1_0549_M8_GNG_G4_mature_COPI_G1 [cytoplasm] -> PAS_chr2-1_0549_mature [endoplasmic reticulum]

2652. PAS_chr2-1_0549_M8_GNG_G4_mature_GLER3_final demand
   PAS_chr2-1_0549_mature [endoplasmic reticulum] -> PAS_chr2-1_0549_folding [endoplasmic reticulum membrane]

2653. BMTer_no_11_fwd_complex_formation
   PAS_chr2-1_0549_folding [endoplasmic reticulum membrane] -> BMTer_no_11_fwd_complex [cytoplasm]

2654. DOLPGT1_no_1_fwd_complex_formation
   PAS_chr2-1_0549_folding [endoplasmic reticulum membrane] -> DOLPGT1_no_1_fwd_complex [cytoplasm]

2655. GPIMTer_no_10_fwd_complex_formation
   PAS_chr2-1_0549_folding [endoplasmic reticulum membrane] -> GPIMTer_no_10_fwd_complex [cytoplasm]

2656. H5MTer_no_10_fwd_complex_formation
   PAS_chr2-1_0549_folding [endoplasmic reticulum membrane] -> H5MTer_no_10_fwd_complex [cytoplasm]

2657. H6MTer_no_11_fwd_complex_formation
   PAS_chr2-1_0549_folding [endoplasmic reticulum membrane] -> H6MTer_no_11_fwd_complex [cytoplasm]

2658. H6MTer_no_11_rvs_complex_formation
   PAS_chr2-1_0549_folding [endoplasmic reticulum membrane] -> H6MTer_no_11_rvs_complex [cytoplasm]

2659. Importing PAS_chr2-1_0554 into n
   PAS_chr2-1_0554_peptide [cytoplasm] -> PAS_chr2-1_0554_peptide [nucleus]

2660. export PAS_chr2-1_0554 subunit from n
   PAS_chr2-1_0554_subunit [nucleus] -> PAS_chr2-1_0554_subunit [cytoplasm]

2661. export PAS_chr2-1_0554 subunit from n
   PAS_chr2-1_0554_subunit [nucleus] -> PAS_chr2-1_0554_subunit [cytoplasm]

2662. PAS_chr2-1_0580 Signal peptidase
   H2O [cytoplasm] + PAS_chr2-1_0580_translocate_3 [cytoplasm] -> PAS_chr2-1_0580 [endoplasmic reticulum] + PAS_chr2-1_0580_sp [endoplasmic reticulum]

2663. PAS_chr2-1_0580_export sp to cytosol
   PAS_chr2-1_0580_sp [endoplasmic reticulum] -> PAS_chr2-1_0580_sp [cytoplasm]

2664. PAS_chr2-1_0580_M9_Survaliancecplx formation of misfoled protein_Yos9p_Hrd1p_Hrd3p
   8 Ubiquitin_for_Transfer [cytoplasm] + PAS_chr2-1_0580_M9_misf_G5 [endoplasmic reticulum] -> 8 Ubiquitin [cytoplasm] + PAS_chr2-1_0580_M9_misf_G6 [cytoplasm]

2665. PAS chr2-1 0580 M9 ERAD sec Dsk2p Rad23p Png1p Uba1p complex
   PAS_chr2-1_0580_M9_misf_G6 [cytoplasm] -> 4 N-Acetyl-D-glucosamine 1-phosphate [cytoplasm] + 14 D-Mannose [endoplasmic reticulum] + PAS_chr2-1_0580_misfolding [cytoplasm]

2666. PAS_chr2-1_0580_M8_COPII_common_ERGLA_Sec12p_Sar1p_Sec23p_Sec24p_Erv29p COPII formation
   PAS_chr2-1_0580_M8_COP_coated [endoplasmic reticulum] -> PAS_chr2-1_0580_M8_COP_coated [cytoplasm]

2667. PAS_chr2-1_0580_M8_COPII_common_ERGLA_Ypt1p_Uso1p_Bet3p_Bet5p_Trs20p_Trs23p_Trs31p_Trs33p COPII fusion
   H2O [cytoplasm] + GTP [cytoplasm] + PAS_chr2-1_0580_M8_COP_coated [cytoplasm] -> H+ [cytoplasm] + Phosphate [cytoplasm] + GDP [cytoplasm] + PAS_chr2-1_0580_M8 [Golgi]

2668. PAS chr2-1 0580 M8 GNG G4 mature GLER COPI formation Arf1p Gea2p Rer1p Erd2p Cop1p Sec26p Sec27p Sec21p Ret2p Sec28p Ret3p
   2 H2O [cytoplasm] + 2 GTP [cytoplasm] + PAS_chr2-1_0580_M8_GNG_G4_mature [Golgi] -> 2 H+ [cytoplasm] + 2 Phosphate [cytoplasm] + 2 GDP [cytoplasm] + PAS_chr2-1_0580_M8_GNG_G4_mature_COPI_G1 [cytoplasm]

2669. PAS chr2-1 0580 M8 GNG G4 mature GLER COPI uncoating and fission Rer1p Ret2p Cop1p Sec27p Sec21p Bet1p
   PAS_chr2-1_0580_M8_GNG_G4_mature_COPI_G1 [cytoplasm] -> PAS_chr2-1_0580_mature [endoplasmic reticulum]

2670. Importing PAS_chr2-1_0649 into vm
   PAS_chr2-1_0649_peptide [cytoplasm] -> PAS_chr2-1_0649_peptide [vacuolar membrane]

2671. export PAS_chr2-1_0649 subunit from vm
   PAS_chr2-1_0649_subunit [vacuolar membrane] -> PAS_chr2-1_0649_subunit [cytoplasm]

2672. export PAS_chr2-1_0649 subunit from vm
   PAS_chr2-1_0649_subunit [vacuolar membrane] -> PAS_chr2-1_0649_subunit [cytoplasm]

2673. PAS_chr2-1_0659_Post_translation_PSTA_sec_BIP_NEFS_complex
   14 H2O [cytoplasm] + 14 ATP [cytoplasm] + PAS_chr2-1_0659_translocate_3 [cytoplasm] -> 14 H+ [cytoplasm] + 14 Phosphate [cytoplasm] + 14 ADP [cytoplasm] + PAS_chr2-1_0659 [endoplasmic reticulum]

2674. PAS_chr2-1_0659_Signal peptidase
   H2O [cytoplasm] + PAS_chr2-1_0659_translocate_3 [cytoplasm] -> PAS_chr2-1_0659 [endoplasmic reticulum] + PAS_chr2-1_0659_sp [endoplasmic reticulum]

2675. PAS_chr2-1_0659_export sp to cytosol
   PAS_chr2-1_0659_sp [endoplasmic reticulum] -> PAS_chr2-1_0659_sp [cytoplasm]

2676. PAS chr2-1 0659 M9 ERADM sec Sbh1p Sss1p Ssh1p Cdc48p Ubx2p Ufd1p Npl4p complex
   8 Ubiquitin_for_Transfer [cytoplasm] + PAS_chr2-1_0659_M9_misf_G5 [endoplasmic reticulum] -> 8 Ubiquitin [cytoplasm] + PAS_chr2-1_0659_M9_misf_G6 [cytoplasm]

2677. PAS chr2-1 0659 M9 ERAD sec Dsk2p Rad23p Png1p Uba1p complex
   PAS_chr2-1_0659_M9_misf_G6 [cytoplasm] -> 2 N-Acetyl-D-glucosamine 1-phosphate [cytoplasm] + 7 D-Mannose [endoplasmic reticulum] + PAS_chr2-1_0659_misfolding [cytoplasm]

2678. PAS_chr2-1_0659_M8_COPII_common_ERGLA_Sec12p_Sar1p_Sec23p_Sec24p_Erv29p COPII formation
   PAS_chr2-1_0659_M8_COP_coated [endoplasmic reticulum] -> PAS_chr2-1_0659_M8_COP_coated [cytoplasm]

2679. PAS_chr2-1_0659_M8_COPII_common_ERGLA_Ypt1p_Uso1p_bug1p_Bet3p_Bet5p_Trs20p_Trs23p_Trs31p_Trs33p COPII fusion
   H2O [cytoplasm] + GTP [cytoplasm] + PAS_chr2-1_0659_M8_COP_coated [cytoplasm] -> H+ [cytoplasm] + Phosphate [cytoplasm] + GDP [cytoplasm] + PAS_chr2-1_0659_M8 [Golgi]

2680. PAS chr2-1 0659 M8 GNG G4 mature GLER COPI formation Arf1p Gea2p Rer1p Erd2p Cop1p Sec26p Sec27p Sec21p Ret2p Sec28p Ret3p
   2 H2O [cytoplasm] + 2 GTP [cytoplasm] + PAS_chr2-1_0659_M8_GNG_G4_mature [Golgi] -> 2 H+ [cytoplasm] + 2 Phosphate [cytoplasm] + 2 GDP [cytoplasm] + PAS_chr2-1_0659_M8_GNG_G4_mature_COPI_G1 [cytoplasm]

2681. PAS chr2-1 0659 M8 GNG G4 mature GLER COPI uncoating and fission Rer1p Ret2p Cop1p Sec27p Sec21p Bet1p
   PAS_chr2-1_0659_M8_GNG_G4_mature_COPI_G1 [cytoplasm] -> PAS_chr2-1_0659_mature [endoplasmic reticulum]

2682. PAS_chr2-1_0659_M8_GNG_G4_mature_GLER3_final demand
   PAS_chr2-1_0659_mature [endoplasmic reticulum] -> PAS_chr2-1_0659_folding [endoplasmic reticulum membrane]

2683. GLYt2r_no_5_fwd_complex_formation
   PAS_chr2-1_0659_folding [endoplasmic reticulum membrane] -> GLYt2r_no_5_fwd_complex [cytoplasm]

2684. GLYt2r_no_5_rvs_complex_formation
   PAS_chr2-1_0659_folding [endoplasmic reticulum membrane] -> GLYt2r_no_5_rvs_complex [cytoplasm]

2685. PROt2r_no_3_fwd_complex_formation
   PAS_chr2-1_0659_folding [endoplasmic reticulum membrane] -> PROt2r_no_3_fwd_complex [cytoplasm]

2686. PROt2r_no_3_rvs_complex_formation
   PAS_chr2-1_0659_folding [endoplasmic reticulum membrane] -> PROt2r_no_3_rvs_complex [cytoplasm]

2687. PAS_chr2-1_0661_Post_translation_PSTA_sec_BIP_NEFS_complex
   47 H2O [cytoplasm] + 47 ATP [cytoplasm] + PAS_chr2-1_0661_translocate_3 [cytoplasm] -> 47 H+ [cytoplasm] + 47 Phosphate [cytoplasm] + 47 ADP [cytoplasm] + PAS_chr2-1_0661 [endoplasmic reticulum]

2688. PAS_chr2-1_0661_Signal peptidase
   H2O [cytoplasm] + PAS_chr2-1_0661_translocate_3 [cytoplasm] -> PAS_chr2-1_0661 [endoplasmic reticulum] + PAS_chr2-1_0661_sp [endoplasmic reticulum]

2689. PAS_chr2-1_0661_export sp to cytosol
   PAS_chr2-1_0661_sp [endoplasmic reticulum] -> PAS_chr2-1_0661_sp [cytoplasm]

2690. PAS_chr2-1_0661_ERADM_sec_Sbh1p_Sss1p_Ssh1p_Cdc48p_Ubx2p_Ufd1p_Npl4p_complex
   8 Ubiquitin_for_Transfer [cytoplasm] + PAS_chr2-1_0661_misf_G5 [endoplasmic reticulum] -> 8 Ubiquitin [cytoplasm] + PAS_chr2-1_0661_misf_G6 [cytoplasm]

2691. PAS_chr2-1_0661_COPII_common_ERGLA_Sec12p_Sar1p_Sec23p_Sec24p_Erv29p COPII formation
   PAS_chr2-1_0661_COP_coated [endoplasmic reticulum] -> PAS_chr2-1_0661_COP_coated [cytoplasm]

2692. PAS_chr2-1_0661_COPII_common_ERGLA_Ypt1p_Uso1p_bug1p_Bet3p_Bet5p_Trs20p_Trs23p_Trs31p_Trs33p COPII fusion
   H2O [cytoplasm] + GTP [cytoplasm] + PAS_chr2-1_0661_COP_coated [cytoplasm] -> H+ [cytoplasm] + Phosphate [cytoplasm] + GDP [cytoplasm] + PAS_chr2-1_0661 [Golgi]

2693. PAS chr2-1 0661 mature GLER COPI formation Arf1p Gea2p Rer1p Erd2p Cop1p Sec26p Sec27p Sec21p Ret2p Sec28p Ret3p
   2 H2O [cytoplasm] + 2 GTP [cytoplasm] + PAS_chr2-1_0661_mature [Golgi] -> 2 H+ [cytoplasm] + 2 Phosphate [cytoplasm] + 2 GDP [cytoplasm] + PAS_chr2-1_0661_mature_COPI_G1 [cytoplasm]

2694. PAS chr2-1 0661 mature GLER COPI uncoating and fission Rer1p Ret2p Cop1p Sec27p Sec21p Bet1p
   PAS_chr2-1_0661_mature_COPI_G1 [cytoplasm] -> PAS_chr2-1_0661_mature [endoplasmic reticulum]

2695. PAS_chr2-1_0661_mature_GLER3_final demand
   PAS_chr2-1_0661_mature [endoplasmic reticulum] -> PAS_chr2-1_0661_folding [endoplasmic reticulum membrane]

2696. 13GS_no_4_fwd_complex_formation
   PAS_chr3_0602_folding [endoplasmic reticulum membrane] + PAS_chr2-1_0661_folding [endoplasmic reticulum membrane] -> 13GS_no_4_fwd_complex [cytoplasm]

2697. Importing PAS_chr2-1_0668 into vm
   PAS_chr2-1_0668_peptide [cytoplasm] -> PAS_chr2-1_0668_peptide [vacuolar membrane]

2698. export PAS_chr2-1_0668 subunit from vm
   PAS_chr2-1_0668_subunit [vacuolar membrane] -> PAS_chr2-1_0668_subunit [cytoplasm]

2699. export PAS_chr2-1_0668 subunit from vm
   PAS_chr2-1_0668_subunit [vacuolar membrane] -> PAS_chr2-1_0668_subunit [cytoplasm]

2700. Importing PAS_chr2-1_0673 into m
   PAS_chr2-1_0673_peptide [cytoplasm] -> PAS_chr2-1_0673_peptide [mitochondrion]

2701. export PAS_chr2-1_0673 subunit from m
   PAS_chr2-1_0673_subunit [mitochondrion] -> PAS_chr2-1_0673_subunit [cytoplasm]

2702. export PAS_chr2-1_0673 subunit from m
   PAS_chr2-1_0673_subunit [mitochondrion] -> PAS_chr2-1_0673_subunit [cytoplasm]

2703. PAS_chr2-1_0687_Post_translation_PSTA_sec_BIP_NEFS_complex
   4 H2O [cytoplasm] + 4 ATP [cytoplasm] + PAS_chr2-1_0687_translocate_3 [cytoplasm] -> 4 H+ [cytoplasm] + 4 Phosphate [cytoplasm] + 4 ADP [cytoplasm] + PAS_chr2-1_0687 [endoplasmic reticulum]

2704. PAS_chr2-1_0687_Signal peptidase
   H2O [cytoplasm] + PAS_chr2-1_0687_translocate_3 [cytoplasm] -> PAS_chr2-1_0687 [endoplasmic reticulum] + PAS_chr2-1_0687_sp [endoplasmic reticulum]

2705. PAS_chr2-1_0687_export sp to cytosol
   PAS_chr2-1_0687_sp [endoplasmic reticulum] -> PAS_chr2-1_0687_sp [cytoplasm]

2706. PAS_chr2-1_0687_M9_Survaliancecplx formation of misfoled protein_Yos9p_Hrd1p_Hrd3p
   8 Ubiquitin_for_Transfer [cytoplasm] + PAS_chr2-1_0687_M9_misf_G5 [endoplasmic reticulum] -> 8 Ubiquitin [cytoplasm] + PAS_chr2-1_0687_M9_misf_G6 [cytoplasm]

2707. PAS chr2-1 0687 M9 ERAD sec Dsk2p Rad23p Png1p Uba1p complex
   PAS_chr2-1_0687_M9_misf_G6 [cytoplasm] -> 2 N-Acetyl-D-glucosamine 1-phosphate [cytoplasm] + 7 D-Mannose [endoplasmic reticulum] + PAS_chr2-1_0687_misfolding [cytoplasm]

2708. PAS_chr2-1_0687_M8_COPII_common_ERGLA_Sec12p_Sar1p_Sec23p_Sec24p_Erv29p COPII formation
   PAS_chr2-1_0687_M8_COP_coated [endoplasmic reticulum] -> PAS_chr2-1_0687_M8_COP_coated [cytoplasm]

2709. PAS_chr2-1_0687_M8_COPII_common_ERGLA_Ypt1p_Uso1p_bug1p_Bet3p_Bet5p_Trs20p_Trs23p_Trs31p_Trs33p COPII fusion
   H2O [cytoplasm] + GTP [cytoplasm] + PAS_chr2-1_0687_M8_COP_coated [cytoplasm] -> H+ [cytoplasm] + Phosphate [cytoplasm] + GDP [cytoplasm] + PAS_chr2-1_0687_M8 [Golgi]

2710. PAS chr2-1 0687 M8 GNG G4 mature LDSV Arf1p Sec3p Sec5p Sec6p Sec8p Sec10p Sec15p Exo70p Exo84p Sec4p Chc1p Clc1p
   H2O [cytoplasm] + GTP [cytoplasm] + PAS_chr2-1_0687_M8_GNG_G4_mature [Golgi] -> H+ [cytoplasm] + Phosphate [cytoplasm] + GDP [cytoplasm] + PAS_chr2-1_0687_folding [cell envelope]

2711. PAS_chr2-1_0692_Post_translation_PSTA_sec_BIP_NEFS_complex
   8 H2O [cytoplasm] + 8 ATP [cytoplasm] + PAS_chr2-1_0692_translocate_3 [cytoplasm] -> 8 H+ [cytoplasm] + 8 Phosphate [cytoplasm] + 8 ADP [cytoplasm] + PAS_chr2-1_0692 [endoplasmic reticulum]

2712. PAS_chr2-1_0692_Signal peptidase
   H2O [cytoplasm] + PAS_chr2-1_0692_translocate_3 [cytoplasm] -> PAS_chr2-1_0692 [endoplasmic reticulum] + PAS_chr2-1_0692_sp [endoplasmic reticulum]

2713. PAS_chr2-1_0692_export sp to cytosol
   PAS_chr2-1_0692_sp [endoplasmic reticulum] -> PAS_chr2-1_0692_sp [cytoplasm]

2714. PAS chr2-1 0692 M9 ERADM sec Sbh1p Sss1p Ssh1p Cdc48p Ubx2p Ufd1p Npl4p complex
   8 Ubiquitin_for_Transfer [cytoplasm] + PAS_chr2-1_0692_M9_misf_G5 [endoplasmic reticulum] -> 8 Ubiquitin [cytoplasm] + PAS_chr2-1_0692_M9_misf_G6 [cytoplasm]

2715. PAS chr2-1 0692 M9 ERAD sec Dsk2p Rad23p Png1p Uba1p complex
   PAS_chr2-1_0692_M9_misf_G6 [cytoplasm] -> 2 N-Acetyl-D-glucosamine 1-phosphate [cytoplasm] + 7 D-Mannose [endoplasmic reticulum] + PAS_chr2-1_0692_misfolding [cytoplasm]

2716. PAS_chr2-1_0692_M8_COPII_common_ERGLA_Sec12p_Sar1p_Sec23p_Sec24p_Erv29p COPII formation
   PAS_chr2-1_0692_M8_COP_coated [endoplasmic reticulum] -> PAS_chr2-1_0692_M8_COP_coated [cytoplasm]

2717. PAS_chr2-1_0692_M8_COPII_common_ERGLA_Ypt1p_Uso1p_bug1p_Bet3p_Bet5p_Trs20p_Trs23p_Trs31p_Trs33p COPII fusion
   H2O [cytoplasm] + GTP [cytoplasm] + PAS_chr2-1_0692_M8_COP_coated [cytoplasm] -> H+ [cytoplasm] + Phosphate [cytoplasm] + GDP [cytoplasm] + PAS_chr2-1_0692_M8 [Golgi]

2718. PAS chr2-1 0692 M8 GNG G4 mature GLER COPI formation Arf1p Gea2p Rer1p Erd2p Cop1p Sec26p Sec27p Sec21p Ret2p Sec28p Ret3p
   2 H2O [cytoplasm] + 2 GTP [cytoplasm] + PAS_chr2-1_0692_M8_GNG_G4_mature [Golgi] -> 2 H+ [cytoplasm] + 2 Phosphate [cytoplasm] + 2 GDP [cytoplasm] + PAS_chr2-1_0692_M8_GNG_G4_mature_COPI_G1 [cytoplasm]

2719. PAS chr2-1 0692 M8 GNG G4 mature GLER COPI uncoating and fission Rer1p Ret2p Cop1p Sec27p Sec21p Bet1p
   PAS_chr2-1_0692_M8_GNG_G4_mature_COPI_G1 [cytoplasm] -> PAS_chr2-1_0692_mature [endoplasmic reticulum]

2720. PAS_chr2-1_0692_M8_GNG_G4_mature_GLER3_final demand
   PAS_chr2-1_0692_mature [endoplasmic reticulum] -> PAS_chr2-1_0692_folding [endoplasmic reticulum membrane]

2721. UDPGALt2g_no_1_fwd_complex_formation
   PAS_chr2-1_0692_folding [endoplasmic reticulum membrane] -> UDPGALt2g_no_1_fwd_complex [cytoplasm]

2722. Importing PAS_chr2-1_0694 into n
   PAS_chr2-1_0694_peptide [cytoplasm] -> PAS_chr2-1_0694_peptide [nucleus]

2723. export PAS_chr2-1_0694 subunit from n
   PAS_chr2-1_0694_subunit [nucleus] -> PAS_chr2-1_0694_subunit [cytoplasm]

2724. export PAS_chr2-1_0694 subunit from n
   PAS_chr2-1_0694_subunit [nucleus] -> PAS_chr2-1_0694_subunit [cytoplasm]

2725. PAS_chr2-1_0695_Post_translation_PSTA_sec_BIP_NEFS_complex
   6 H2O [cytoplasm] + 6 ATP [cytoplasm] + PAS_chr2-1_0695_translocate_3 [cytoplasm] -> 6 H+ [cytoplasm] + 6 Phosphate [cytoplasm] + 6 ADP [cytoplasm] + PAS_chr2-1_0695 [endoplasmic reticulum]

2726. PAS_chr2-1_0695_Signal peptidase
   H2O [cytoplasm] + PAS_chr2-1_0695_translocate_3 [cytoplasm] -> PAS_chr2-1_0695 [endoplasmic reticulum] + PAS_chr2-1_0695_sp [endoplasmic reticulum]

2727. PAS_chr2-1_0695_export sp to cytosol
   PAS_chr2-1_0695_sp [endoplasmic reticulum] -> PAS_chr2-1_0695_sp [cytoplasm]

2728. PAS chr2-1 0695 M9 ERADM sec Sbh1p Sss1p Ssh1p Cdc48p Ubx2p Ufd1p Npl4p complex
   8 Ubiquitin_for_Transfer [cytoplasm] + PAS_chr2-1_0695_M9_misf_G5 [endoplasmic reticulum] -> 8 Ubiquitin [cytoplasm] + PAS_chr2-1_0695_M9_misf_G6 [cytoplasm]

2729. PAS chr2-1 0695 M9 ERAD sec Dsk2p Rad23p Png1p Uba1p complex
   PAS_chr2-1_0695_M9_misf_G6 [cytoplasm] -> 4 N-Acetyl-D-glucosamine 1-phosphate [cytoplasm] + 14 D-Mannose [endoplasmic reticulum] + PAS_chr2-1_0695_misfolding [cytoplasm]

2730. PAS_chr2-1_0695_M8_COPII_common_ERGLA_Sec12p_Sar1p_Sec23p_Sec24p_Erv29p COPII formation
   PAS_chr2-1_0695_M8_COP_coated [endoplasmic reticulum] -> PAS_chr2-1_0695_M8_COP_coated [cytoplasm]

2731. PAS_chr2-1_0695_M8_COPII_common_ERGLA_Ypt1p_Uso1p_bug1p_Bet3p_Bet5p_Trs20p_Trs23p_Trs31p_Trs33p COPII fusion
   H2O [cytoplasm] + GTP [cytoplasm] + PAS_chr2-1_0695_M8_COP_coated [cytoplasm] -> H+ [cytoplasm] + Phosphate [cytoplasm] + GDP [cytoplasm] + PAS_chr2-1_0695_M8 [Golgi]

2732. PAS chr2-1 0695 M8 GNG G4 mature GLER COPI formation Arf1p Gea2p Rer1p Erd2p Cop1p Sec26p Sec27p Sec21p Ret2p Sec28p Ret3p
   2 H2O [cytoplasm] + 2 GTP [cytoplasm] + PAS_chr2-1_0695_M8_GNG_G4_mature [Golgi] -> 2 H+ [cytoplasm] + 2 Phosphate [cytoplasm] + 2 GDP [cytoplasm] + PAS_chr2-1_0695_M8_GNG_G4_mature_COPI_G1 [cytoplasm]

2733. PAS chr2-1 0695 M8 GNG G4 mature GLER COPI uncoating and fission Rer1p Ret2p Cop1p Sec27p Sec21p Bet1p
   PAS_chr2-1_0695_M8_GNG_G4_mature_COPI_G1 [cytoplasm] -> PAS_chr2-1_0695_mature [endoplasmic reticulum]

2734. PAS_chr2-1_0695_M8_GNG_G4_mature_GLER3_final demand
   PAS_chr2-1_0695_mature [endoplasmic reticulum] -> PAS_chr2-1_0695_folding [endoplasmic reticulum membrane]

2735. PINOS_PP_no_1_fwd_complex_formation
   PAS_chr2-1_0695_folding [endoplasmic reticulum membrane] -> PINOS_PP_no_1_fwd_complex [cytoplasm]

2736. Importing PAS_chr2-1_0697 into n
   PAS_chr2-1_0697_peptide [cytoplasm] -> PAS_chr2-1_0697_peptide [nucleus]

2737. export PAS_chr2-1_0697 subunit from n
   PAS_chr2-1_0697_subunit [nucleus] -> PAS_chr2-1_0697_subunit [cytoplasm]

2738. export PAS_chr2-1_0697 subunit from n
   PAS_chr2-1_0697_subunit [nucleus] -> PAS_chr2-1_0697_subunit [cytoplasm]

2739. Importing PAS_chr2-1_0698 into m
   PAS_chr2-1_0698_peptide [cytoplasm] -> PAS_chr2-1_0698_peptide [mitochondrion]

2740. export PAS_chr2-1_0698 subunit from m
   PAS_chr2-1_0698_subunit [mitochondrion] -> PAS_chr2-1_0698_subunit [cytoplasm]

2741. export PAS_chr2-1_0698 subunit from m
   PAS_chr2-1_0698_subunit [mitochondrion] -> PAS_chr2-1_0698_subunit [cytoplasm]

2742. Importing PAS_chr2-1_0716 into m
   PAS_chr2-1_0716_peptide [cytoplasm] -> PAS_chr2-1_0716_peptide [mitochondrion]

2743. export PAS_chr2-1_0716 subunit from m
   PAS_chr2-1_0716_subunit [mitochondrion] -> PAS_chr2-1_0716_subunit [cytoplasm]

2744. export PAS_chr2-1_0716 subunit from m
   PAS_chr2-1_0716_subunit [mitochondrion] -> PAS_chr2-1_0716_subunit [cytoplasm]

2745. PAS_chr2-1_0727_Post_translation_PSTA_sec_BIP_NEFS_complex
   12 H2O [cytoplasm] + 12 ATP [cytoplasm] + PAS_chr2-1_0727_translocate_3 [cytoplasm] -> 12 H+ [cytoplasm] + 12 Phosphate [cytoplasm] + 12 ADP [cytoplasm] + PAS_chr2-1_0727 [endoplasmic reticulum]

2746. PAS_chr2-1_0727_Signal peptidase
   H2O [cytoplasm] + PAS_chr2-1_0727_translocate_3 [cytoplasm] -> PAS_chr2-1_0727 [endoplasmic reticulum] + PAS_chr2-1_0727_sp [endoplasmic reticulum]

2747. PAS_chr2-1_0727_export sp to cytosol
   PAS_chr2-1_0727_sp [endoplasmic reticulum] -> PAS_chr2-1_0727_sp [cytoplasm]

2748. PAS chr2-1 0727 M9 ERADM sec Sbh1p Sss1p Ssh1p Cdc48p Ubx2p Ufd1p Npl4p complex
   8 Ubiquitin_for_Transfer [cytoplasm] + PAS_chr2-1_0727_M9_misf_G5 [endoplasmic reticulum] -> 8 Ubiquitin [cytoplasm] + PAS_chr2-1_0727_M9_misf_G6 [cytoplasm]

2749. PAS chr2-1 0727 M9 ERAD sec Dsk2p Rad23p Png1p Uba1p complex
   PAS_chr2-1_0727_M9_misf_G6 [cytoplasm] -> 6 N-Acetyl-D-glucosamine 1-phosphate [cytoplasm] + 21 D-Mannose [endoplasmic reticulum] + PAS_chr2-1_0727_misfolding [cytoplasm]

2750. PAS_chr2-1_0727_M8_COPII_common_ERGLA_Sec12p_Sar1p_Sec23p_Sec24p_Erv29p COPII formation
   PAS_chr2-1_0727_M8_COP_coated [endoplasmic reticulum] -> PAS_chr2-1_0727_M8_COP_coated [cytoplasm]

2751. PAS_chr2-1_0727_M8_COPII_common_ERGLA_Ypt1p_Uso1p_bug1p_Bet3p_Bet5p_Trs20p_Trs23p_Trs31p_Trs33p COPII fusion
   H2O [cytoplasm] + GTP [cytoplasm] + PAS_chr2-1_0727_M8_COP_coated [cytoplasm] -> H+ [cytoplasm] + Phosphate [cytoplasm] + GDP [cytoplasm] + PAS_chr2-1_0727_M8 [Golgi]

2752. PAS chr2-1 0727 M8 GNG G4 mature GLER COPI formation Arf1p Gea2p Rer1p Erd2p Cop1p Sec26p Sec27p Sec21p Ret2p Sec28p Ret3p
   2 H2O [cytoplasm] + 2 GTP [cytoplasm] + PAS_chr2-1_0727_M8_GNG_G4_mature [Golgi] -> 2 H+ [cytoplasm] + 2 Phosphate [cytoplasm] + 2 GDP [cytoplasm] + PAS_chr2-1_0727_M8_GNG_G4_mature_COPI_G1 [cytoplasm]

2753. PAS chr2-1 0727 M8 GNG G4 mature GLER COPI uncoating and fission Rer1p Ret2p Cop1p Sec27p Sec21p Bet1p
   PAS_chr2-1_0727_M8_GNG_G4_mature_COPI_G1 [cytoplasm] -> PAS_chr2-1_0727_mature [endoplasmic reticulum]

2754. PAS_chr2-1_0727_M8_GNG_G4_mature_GLER3_final demand
   PAS_chr2-1_0727_mature [endoplasmic reticulum] -> PAS_chr2-1_0727_folding [endoplasmic reticulum membrane]

2755. GLCNACPT_no_1_fwd_complex_formation
   PAS_chr2-1_0727_folding [endoplasmic reticulum membrane] -> GLCNACPT_no_1_fwd_complex [cytoplasm]

2756. PAS_chr2-1_0739_Post_translation_PSTA_sec_BIP_NEFS_complex
   26 H2O [cytoplasm] + 26 ATP [cytoplasm] + PAS_chr2-1_0739_translocate_3 [cytoplasm] -> 26 H+ [cytoplasm] + 26 Phosphate [cytoplasm] + 26 ADP [cytoplasm] + PAS_chr2-1_0739 [endoplasmic reticulum]

2757. PAS_chr2-1_0739_Signal peptidase
   H2O [cytoplasm] + PAS_chr2-1_0739_translocate_3 [cytoplasm] -> PAS_chr2-1_0739 [endoplasmic reticulum] + PAS_chr2-1_0739_sp [endoplasmic reticulum]

Subsystem: Transport